Peptidoglycan biosynthesis in Ruminococcus obeum A2-162
Subsystem of Path2Models BMID000000142738, a genome-scale metabolic model of Ruminococcus obeum A2-162. It holds 11 reactions and 9 genes.
The model assigns no subsystems; reactions are grouped by the KEGG pathway of their KEGG reaction, so a group may be only a fragment of its pathway. Arrows are two-way because the pipeline did not curate directions.

1. UDP-N-acetylmuramoyl-L-alanyl-D-glutamyl-meso-2,6-diaminoheptanedioate:D-alanyl-D-alanine ligase(ADP-forming) (MNXR5251_i), EC 6.3.2.10, 6.3.2.15
   H(+) + UDP-N-acetylmuramoyl-L-alanyl-D-glutamyl-6-carboxy-L-lysyl-D-alanyl-D-alanine + ADP + phosphate <=> UDP-N-acetylmuramoyl-L-alanyl-D-gamma-glutamyl-meso-2,6-diaminoheptanedioate(4-) + ATP + D-alanyl-D-alanine  (intracellular)
   Genes: CK5_15220
   KEGG R04617

2. D-alanine:D-alanine ligase (ADP-forming) (MNXR614_i), EC 6.3.2.4
   H(+) + D-alanyl-D-alanine + ADP + phosphate <=> 2 D-alanine zwitterion + ATP  (intracellular)
   Genes: CK5_15210
   KEGG R01150

3. UDP-N-acetylmuramoyl-L-alanyl-D-glutamyl-L-lysine:alanyl-D-alanine ligase (ADP-forming) (MNXR56012_i), EC 6.3.2.10
   H(+) + ADP + UDP-N-acetyl-alpha-D-muramoyl-L-alanyl-gamma-D-glutamyl-L-lysyl-D-alanyl-D-alanine + phosphate <=> ATP + D-alanyl-D-alanine + UDP-N-acetylmuramoyl-L-alanyl-D-gamma-glutamyl-L-lysine(3-)  (intracellular)
   Genes: CK5_15220
   KEGG R04573

4. UDP-N-acetylmuramoyl-L-alanine:D-glutamate ligase(ADP-forming) (MNXR5205_i), EC 6.3.2.9
   H(+) + ADP + phosphate + UDP-N-acetylmuramoyl-L-alanyl-D-glutamate(4-) <=> UDP-N-acetylmuramoyl-L-alaninate(3-) + ATP + D-glutamate  (intracellular)
   Genes: CK5_17600
   KEGG R02783

5. UDP-N-acetylmuramate:L-alanine ligase (ADP-forming) (MNXR55986_i), EC 6.3.2.8
   H(+) + UDP-N-acetylmuramoyl-L-alaninate(3-) + ADP + phosphate <=> ATP + L-alanine zwitterion + UDP-N-acetyl-alpha-D-muramate  (intracellular)
   Genes: CK5_02420
   KEGG R03193

6. undecaprenyl-diphosphate phosphohydrolase (MNXR56541_i), EC 3.6.1.27
   H2O + Undecaprenyl diphosphate <=> H(+) + ditrans,octacis-undecaprenyl phosphate + phosphate  (intracellular)
   Genes: CK5_27890 or CK5_34110
   KEGG R05627

7. UDPMurAc(oyl-L-Ala-D-gamma-Glu-L-Lys-D-Ala-D-Ala):undecaprenyl-phosphate phospho-N-acetylmuramoyl-pentapeptide-transferase (MNXR59903_i), EC 2.7.8.13
   undecaprenyldiphosphonato-N-acetylmuramoyl-L-alanyl-D-gamma-glutamyl-L-lysyl-D-alanyl-D-alanine + UMP(2-) <=> UDP-N-acetyl-alpha-D-muramoyl-L-alanyl-gamma-D-glutamyl-L-lysyl-D-alanyl-D-alanine + ditrans,octacis-undecaprenyl phosphate  (intracellular)
   Genes: CK5_17590
   KEGG R05629

8. UDP-N-acetylmuramoyl-L-alanyl-gamma-D-glutamyl-meso-2,6-diaminopimeloyl-D-alanyl-D-alanine:undecaprenyl-phosphate phospho-N-acetylmuramoyl-pentapeptide-transferase (MNXR36199_i), EC 2.7.8.13
   UDP-N-acetylmuramoyl-L-alanyl-D-glutamyl-6-carboxy-L-lysyl-D-alanyl-D-alanine + ditrans,octacis-undecaprenyl phosphate <=> N-acetylmuramoyl-L-alanyl-D-glutamyl-meso-2,6-diaminopimelyl-D-alanyl-D-alanine-diphosphoundecaprenol + UMP(2-)  (intracellular)
   Genes: CK5_17590
   KEGG R05630

9. UDP-N-acetyl-D-glucosamine:undecaprenyl-diphospho-N-acetylmuramoyl-L-alanyl-gamma-D-glutamyl-meso-2,6-diaminopimeloyl-D-alanyl-D-alanine 4-beta-N-acetylglucosaminlytransferase (MNXR55985_i), EC 2.4.1.227
   H(+) + N-acetylmuramoyl-L-alanyl-D-glutamyl-meso-2,6-diaminopimelyl-D-alanyl-D-alanine-diphosphoundecaprenyl-N-acetylglucosamine + UDP <=> N-acetylmuramoyl-L-alanyl-D-glutamyl-meso-2,6-diaminopimelyl-D-alanyl-D-alanine-diphosphoundecaprenol + UDP-N-acetyl-alpha-D-glucosamine(2-)  (intracellular)
   Genes: CK5_02150
   KEGG R05032, R06174

10. Phosphoenolpyruvate:UDP-N-acetyl-D-glucosamine 1-carboxyvinyl-transferase (MNXR55980_i), EC 2.5.1.7
   UDP-N-acetyl-alpha-D-glucosamine(2-) + phosphoenolpyruvate <=> UDP-N-acetyl-3-O-(1-carboxylatovinyl)-alpha-D-glucosamine + phosphate  (intracellular)
   Genes: CK5_11110
   KEGG R00660

11. UDP-N-acetyl-D-glucosamine:N-acetyl-alpha-D-muramyl(oyl-L-Ala-gamma-D-Glu-L-Lys-D-Ala-D-Ala)-diphosphoundecaprenol 4-beta-N-acetylglucosaminlytransferase (MNXR55984_i), EC 2.4.1.227
   H(+) + undecaprenyldiphosphonato-N-acetyl-(N-acetylglucosaminyl)muramoyl-L-alanyl-gamma-D-glutamyl-L-lysyl-D-alanyl-D-alanine + UDP <=> undecaprenyldiphosphonato-N-acetylmuramoyl-L-alanyl-D-gamma-glutamyl-L-lysyl-D-alanyl-D-alanine + UDP-N-acetyl-alpha-D-glucosamine(2-)  (intracellular)
   Genes: CK5_02150
   KEGG R05662, R06173

Genes: CK5_15220, CK5_02420, CK5_17600, CK5_15210, CK5_11110, CK5_27890, CK5_34110, CK5_02150, CK5_17590